Alternate Carbon and Nitrogen source, Amines and Polyamines Metabolism in an organism or community that the file does not name
Subsystem of lane121s003972_bin.2.s (franciscozorrilla/soil_auxo), a genome-scale metabolic model of an organism or community that the file does not name. It holds 7 reactions and 1 gene.
The model file names no subsystems; reactions are grouped by the subsystem or pathway that their identifiers have in BiGG, VMH, KEGG or MetaCyc, so a group may be only a fragment of its pathway.

reaction | equation | compartment | EC | gene rule | PMID
BETALDHy: Betaine-aldehyde dehydrogenase | Betaine aldehyde + H2O + NADP+ → Glycine betaine + 2 H+ + NADPH | cytosol | 1.2.1.8 | NODE_264_length_3564_cov_2_665328_2 | -
GBDM: Glycine betaine demethylase | Glycine betaine + H2O + O2 → N,N-Dimethylglycine + Formaldehyde + Hydrogen peroxide | cytosol | - | - | -
DMGDH2: Dimethylglycine dehydrogenase | N,N-Dimethylglycine + H2O + NAD+ ⇌ Formaldehyde + H+ + NADH + Sarcosine | cytosol | - | - | -
CRNDH: Carnitine 3 dehydrogenase | L-Carnitine + NAD+ → 3 dehydrocarnitine + H+ + NADH | cytosol | - | - | -
OCOAT4: 3 oxoacid CoA transferase  Succinyl CoA dehydrocarnitine | 3 dehydrocarnitine + Succinyl-CoA → 3 dehydrocarnitine coenzyme A + Succinate | cytosol | - | - | -
GLYBACT1r: Glycine betaine CoA C acetyltransferase | CoA + 3 dehydrocarnitine coenzyme A ⇌ Acetyl-CoA + Glycine betaine coenzyme A | cytosol | - | - | -
GLYBCOAT: Glycine betaine CoA thioesterase | Glycine betaine coenzyme A + H2O → CoA + Glycine betaine + H+ | cytosol | - | - | -